Peptidoglycan biosynthesis - Helicobacter pylori B38
KEGG pathway hpb00550
Organism: Helicobacter pylori B38 (Prokaryotes > Bacteria > Campylobacterota > Helicobacter)
Projected from a reference pathway through KEGG orthologs, so not all of it need apply to this organism.
Class: Metabolism > Glycan biosynthesis and metabolism

Peptidoglycan is a macromolecule made of long aminosugar strands cross-linked by short peptides. It forms the cell wall in bacteria surrounding the cytoplasmic membrane. The glycan strands are typically comprised of repeating N-acetylglucosamine (GlcNAc) and N-acetylmuramic acid (MurNAc) disaccharides. Each MurNAc is linked to a peptide of three to five amino acid residues. Disaccharide subunits are first assembled on the cytoplasmic side of the bacterial membrane on a polyisoprenoid anchor (lipid I and II). Polymerization of disaccharide subunits by transglycosylases and cross-linking of glycan strands by transpeptidases occur on the other side of the membrane. Bacterial cell wall biosynthesis inhibitors form a major class of antibiotics.

Reactions
UDP-N-acetyl-alpha-D-glucosamine => UDP-N-acetyl-3-(1-carboxyvinyl)-D-glucosamine. Phosphoenolpyruvate + UDP-N-acetyl-alpha-D-glucosamine <=> UDP-N-acetyl-3-(1-carboxyvinyl)-D-glucosamine + Orthophosphate (R00660, EC 2.5.1.7). Catalysed by UDP-N-acetylglucosamine 1-carboxyvinyltransferase: murA (HELPY_0723).
UDP-N-acetyl-3-(1-carboxyvinyl)-D-glucosamine => UDP-N-acetylmuramate. UDP-N-acetylmuramate + NAD+ <=> UDP-N-acetyl-3-(1-carboxyvinyl)-D-glucosamine + NADH + H+ (R03191, EC 1.3.1.98). Catalysed by UDP-N-acetylmuramate dehydrogenase: murB (HELPY_1387).
UDP-N-acetylmuramate => UDP-N-acetylmuramoyl-L-alanine. ATP + UDP-N-acetylmuramate + L-Alanine <=> ADP + Orthophosphate + UDP-N-acetylmuramoyl-L-alanine (R03193, EC 6.3.2.8). Catalysed by UDP-N-acetylmuramate--alanine ligase: murC (HELPY_0748).
UDP-N-acetylmuramoyl-L-alanine => UDP-N-acetylmuramoyl-L-alanyl-D-glutamate. ATP + UDP-N-acetylmuramoyl-L-alanine + D-Glutamate <=> ADP + Orthophosphate + UDP-N-acetylmuramoyl-L-alanyl-D-glutamate (R02783, EC 6.3.2.9). Catalysed by UDP-N-acetylmuramoylalanine--D-glutamate ligase: murD (HELPY_0859).
UDP-N-acetylmuramoyl-L-alanyl-gamma-D-glutamyl-L-lysine + D-Alanyl-D-alanine => UDPMurNAc(oyl-L-Ala-D-gamma-Glu-L-Lys-D-Ala-D-Ala). ATP + UDP-N-acetylmuramoyl-L-alanyl-gamma-D-glutamyl-L-lysine + D-Alanyl-D-alanine <=> ADP + Orthophosphate + UDPMurNAc(oyl-L-Ala-D-gamma-Glu-L-Lys-D-Ala-D-Ala) (R04573, EC 6.3.2.10). Catalysed by UDP-N-acetylmuramoyl-tripeptide--D-alanyl-D-alanine ligase: murF (HELPY_0627).
UDPMurNAc(oyl-L-Ala-D-gamma-Glu-L-Lys-D-Ala-D-Ala) + di-trans,poly-cis-Undecaprenyl phosphate => MurAc(oyl-L-Ala-D-gamma-Glu-L-Lys-D-Ala-D-Ala)-diphospho-undecaprenol. UDPMurNAc(oyl-L-Ala-D-gamma-Glu-L-Lys-D-Ala-D-Ala) + di-trans,poly-cis-Undecaprenyl phosphate <=> UMP + MurAc(oyl-L-Ala-D-gamma-Glu-L-Lys-D-Ala-D-Ala)-diphospho-undecaprenol (R05629, EC 2.7.8.13). Catalysed by phospho-N-acetylmuramoyl-pentapeptide-transferase: mraY (HELPY_0860).
MurAc(oyl-L-Ala-D-gamma-Glu-L-Lys-D-Ala-D-Ala)-diphospho-undecaprenol => Undecaprenyl-diphospho-N-acetylmuramoyl-(N-acetylglucosamine)-L-alanyl-gamma-D-glutamyl-L-lysyl-D-alanyl-D-alanine. MurAc(oyl-L-Ala-D-gamma-Glu-L-Lys-D-Ala-D-Ala)-diphospho-undecaprenol + UDP-N-acetyl-alpha-D-glucosamine <=> Undecaprenyl-diphospho-N-acetylmuramoyl-(N-acetylglucosamine)-L-alanyl-gamma-D-glutamyl-L-lysyl-D-alanyl-D-alanine + UDP (R05662, EC 2.4.1.227). Catalysed by UDP-N-acetylglucosamine--N-acetylmuramyl-(pentapeptide) pyrophosphoryl-undecaprenol N-acetylglucosamine transferase: murG (HELPY_1129).
UDP-N-acetylmuramoyl-L-alanyl-D-glutamate => UDP-N-acetylmuramoyl-L-alanyl-gamma-D-glutamyl-meso-2,6-diaminopimelate. ATP + UDP-N-acetylmuramoyl-L-alanyl-D-glutamate + meso-2,6-Diaminoheptanedioate <=> ADP + Orthophosphate + UDP-N-acetylmuramoyl-L-alanyl-gamma-D-glutamyl-meso-2,6-diaminopimelate (R02788, EC 6.3.2.13). Catalysed by UDP-N-acetylmuramoyl-L-alanyl-D-glutamate--2,6-diaminopimelate ligase: murE (HELPY_1467).
UDP-N-acetylmuramoyl-L-alanyl-gamma-D-glutamyl-meso-2,6-diaminopimelate + D-Alanyl-D-alanine => UDP-N-acetylmuramoyl-L-alanyl-D-glutamyl-6-carboxy-L-lysyl-D-alanyl-D-alanine. ATP + UDP-N-acetylmuramoyl-L-alanyl-gamma-D-glutamyl-meso-2,6-diaminopimelate + D-Alanyl-D-alanine <=> ADP + Orthophosphate + UDP-N-acetylmuramoyl-L-alanyl-D-glutamyl-6-carboxy-L-lysyl-D-alanyl-D-alanine (R04617, EC 6.3.2.10). Catalysed by UDP-N-acetylmuramoyl-tripeptide--D-alanyl-D-alanine ligase: murF.
UDP-N-acetylmuramoyl-L-alanyl-D-glutamyl-6-carboxy-L-lysyl-D-alanyl-D-alanine + di-trans,poly-cis-Undecaprenyl phosphate => Undecaprenyl-diphospho-N-acetylmuramoyl-L-alanyl-D-glutamyl-meso-2,6-diaminopimeloyl-D-alanyl-D-alanine. UDP-N-acetylmuramoyl-L-alanyl-D-glutamyl-6-carboxy-L-lysyl-D-alanyl-D-alanine + di-trans,poly-cis-Undecaprenyl phosphate <=> UMP + Undecaprenyl-diphospho-N-acetylmuramoyl-L-alanyl-D-glutamyl-meso-2,6-diaminopimeloyl-D-alanyl-D-alanine (R05630, EC 2.7.8.13). Catalysed by phospho-N-acetylmuramoyl-pentapeptide-transferase: mraY.
Undecaprenyl-diphospho-N-acetylmuramoyl-L-alanyl-D-glutamyl-meso-2,6-diaminopimeloyl-D-alanyl-D-alanine => Undecaprenyl-diphospho-N-acetylmuramoyl-(N-acetylglucosamine)-L-alanyl-D-glutamyl-meso-2,6-diaminopimeloyl-D-alanyl-D-alanine. Undecaprenyl-diphospho-N-acetylmuramoyl-L-alanyl-D-glutamyl-meso-2,6-diaminopimeloyl-D-alanyl-D-alanine + UDP-N-acetyl-alpha-D-glucosamine <=> Undecaprenyl-diphospho-N-acetylmuramoyl-(N-acetylglucosamine)-L-alanyl-D-glutamyl-meso-2,6-diaminopimeloyl-D-alanyl-D-alanine + UDP (R05032, EC 2.4.1.227). Catalysed by UDP-N-acetylglucosamine--N-acetylmuramyl-(pentapeptide) pyrophosphoryl-undecaprenol N-acetylglucosamine transferase: murG.
UDP-N-acetyl-3-(1-carboxyvinyl)-D-glucosamine => UDP-N-acetylmuramate. UDP-N-acetylmuramate + NADP+ <=> UDP-N-acetyl-3-(1-carboxyvinyl)-D-glucosamine + NADPH + H+ (R03192, EC 1.3.1.98). Catalysed by UDP-N-acetylmuramate dehydrogenase: murB.
D-Alanine <=> D-Alanyl-D-alanine. ATP + 2 D-Alanine <=> ADP + Orthophosphate + D-Alanyl-D-alanine (R01150, EC 6.3.2.4). Catalysed by D-alanine-D-alanine ligase: ddlA (HELPY_0629).
trans,trans-Farnesyl diphosphate => di-trans,poly-cis-Undecaprenyl diphosphate. trans,trans-Farnesyl diphosphate + 8 Isopentenyl diphosphate <=> di-trans,poly-cis-Undecaprenyl diphosphate + 8 Diphosphate (R06447, EC 2.5.1.31). Catalysed by undecaprenyl diphosphate synthase: uppS (HELPY_1196).

Other genes on the map
rodA (HELPY_0624): Rod shape-determining protein RodA; putative membrane protein [K05837; EC 2.4.99.28]
pbpA (HELPY_0775): Penicillin-binding protein 1 (Peptidoglycan glycosyltransferase) [K05366; EC 2.4.99.28, 3.4.16.4]
pbp3 (HELPY_1559): Penicillin-binding protein 3 [K03587; EC 3.4.16.4]
ftsW (HELPY_1563): Cell division protein FtsW; putative membrane protein; putative signal peptide [K03588; EC 2.4.99.28]
pbp2 (HELPY_1568): Penicillin-binding protein PBP2 [K05515; EC 3.4.16.4]

Compounds on the reference map, across all species
UDP-N-acetyl-alpha-D-glucosamine; D-Alanine; trans,trans-Farnesyl diphosphate; UDP-N-acetylmuramoyl-L-alanyl-D-glutamate; D-Alanyl-D-alanine; UDP-N-acetylmuramate; UDP-N-acetylmuramoyl-L-alanine; di-trans,poly-cis-Undecaprenyl diphosphate; UDP-N-acetyl-3-(1-carboxyvinyl)-D-glucosamine; UDPMurNAc(oyl-L-Ala-D-gamma-Glu-L-Lys-D-Ala-D-Ala); MurAc(oyl-L-Ala-D-gamma-Glu-L-Lys-D-Ala-D-Ala)-diphospho-undecaprenol; UDP-N-acetylmuramoyl-L-alanyl-gamma-D-glutamyl-meso-2,6-diaminopimelate; UDP-N-acetylmuramoyl-L-alanyl-D-glutamyl-6-carboxy-L-lysyl-D-alanyl-D-alanine; UDP-N-acetylmuramoyl-L-alanyl-gamma-D-glutamyl-L-lysine; Undecaprenyl-diphospho-N-acetylmuramoyl-(N-acetylglucosamine)-L-alanyl-gamma-D-glutamyl-L-lysyl-D-alanyl-D-alanine; Undecaprenyl-diphospho-N-acetylmuramoyl-(N-acetylglucosamine)-L-alanyl-D-isoglutaminyl-L-lysyl-D-alanyl-D-alanine; Undecaprenyl-diphospho-N-acetylmuramoyl-(N-acetylglucosamine)-L-alanyl-D-isoglutaminyl-L-lysyl-(glycyl)5-D-alanyl-D-alanine; Crosslinked peptidoglycan; Undecaprenyl-diphospho-N-acetylmuramoyl-L-alanyl-D-glutamyl-meso-2,6-diaminopimeloyl-D-alanyl-D-alanine; Undecaprenyl-diphospho-N-acetylmuramoyl-(N-acetylglucosamine)-L-alanyl-D-glutamyl-meso-2,6-diaminopimeloyl-D-alanyl-D-alanine; Undecaprenyl-diphospho-N-acetylmuramoyl-(N-acetylglucosamine)-L-alanyl-D-isoglutaminyl-L-lysyl-(glycyl)-D-alanyl-D-alanine; Undecaprenyl-diphospho-N-acetylmuramoyl-(N-acetylglucosamine)-L-alanyl-D-isoglutaminyl-L-lysyl-(glycyl)3-D-alanyl-D-alanine; Undecaprenyl-diphospho-N-acetylmuramoyl-(N-acetylglucosamine)-L-alanyl-gamma-D-glutamyl-L-lysyl-(L-alanyl-L-alanyl)-D-alanyl-D-alanine; Undecaprenyl-diphospho-N-acetylmuramoyl-(N-acetylglucosamine)-L-alanyl-gamma-D-glutamyl-L-lysyl-(L-alanyl)-D-alanyl-D-alanine; di-trans,poly-cis-Undecaprenyl phosphate; di-trans,poly-cis-Undecaprenol; UDP-N-acetyl-alpha-D-muramoyl-L-alanyl-L-glutamate

Related pathways
D-Amino acid metabolism; Amino sugar and nucleotide sugar metabolism; Terpenoid backbone biosynthesis
